De Novo Triacylglycerol Biosynthesis TG(22:0/18:2(9Z,12Z)/18:2(9Z,12Z)) (PW135868)

Organism: Mus musculus
Category: Metabolic
Propagated by homology from PW020693

Reactions among these elements:
1. Dihydroxyacetone phosphate + NADH => Glycerol 3-phosphate + NAD; enzyme: Glycerol-3-phosphate dehydrogenase [NAD(+)], cytoplasmic (Gpd1)
2. Docosanoyl-CoA + Glycerol 3-phosphate => Coenzyme A + LysoPA(22:0/0:0); enzyme: Glycerol-3-phosphate acyltransferase (Gpam)
3. LysoPA(22:0/0:0) + Linoleoyl-CoA => Coenzyme A + PA(22:0/18:2(9Z,12Z)); enzyme: 1-Acyl-sn-glycerol-3-phosphate acyltransferase
4. PA(22:0/18:2(9Z,12Z)) + Water => DG(22:0/18:2(9Z,12Z)/0:0) + Phosphate; enzyme: Phosphatidate phosphatase
5. DG(22:0/18:2(9Z,12Z)/0:0) + Linoleoyl-CoA => TG(22:0/18:2(9Z,12Z)/18:2(9Z,12Z)) + Coenzyme A; enzyme: Diacylglycerol O-acyltransferase

Proteins:
Glycerol-3-phosphate dehydrogenase [NAD(+)], cytoplasmic (Gpd1, P13707)

Metabolites:
Coenzyme A; DG(22:0/18:2(9Z,12Z)/0:0); Dihydroxyacetone phosphate; Docosanoyl-CoA; Glycerol 3-phosphate; Hydrogen Ion; Linoleoyl-CoA; LysoPA(22:0/0:0); NAD; NADH; PA(22:0/18:2(9Z,12Z)); Phosphate; TG(22:0/18:2(9Z,12Z)/18:2(9Z,12Z)); Water

Summary:
A triglyceride (TG, triacylglycerol, TAG, or triacylglyceride) is an ester derived from glycerol and three fatty acids. Triglycerides are the main constituents of body fat in humans and other animals, as well as vegetable fat. They are also present in the blood to enable the bidirectional transference of adipose fat and blood glucose from the liver, and are a major component of human skin oils. (Wikipedia) De novo biosynthesis of triglycerides is also known as the phosphatidic acid pathway, and it is mainly associated with the liver and adipose tissue. All membrane-localized enzymes are coloured dark green in the image. First, dihydroxyacetone phosphate (or glycerone phosphate) from glycolysis is used by the cytosolic enzyme glycerol-3-phosphate dehydrogenase [NAD(+)] to synthesize sn-glycerol 3-phosphate. Second, the mitochondrial outer membrane enzyme glycerol-3-phosphate acyltransferase esterifies an acyl-group to the sn-1 position of sn-glycerol 3-phosphate to form 1-acyl-sn-glycerol 3-phosphate (lysophosphatidic acid or LPA). The next three steps are localized to the endoplasmic reticulum membrane. The enzyme 1-acyl-sn-glycerol-3-phosphate acyltransferase converts LPA into phosphatidic acid (1,2-diacyl-sn-glycerol 3-phosphate) by esterifying an acyl-group to the sn-2 position of the glycerol backbone. Next, magnesium-dependent phosphatidate phosphatase catalyzes the conversion of phosphatidic acid into diacylglycerol. Last, the enzyme diacylglycerol O-acyltransferase synthesizes triacylglycerol from diacylglycerol and a fatty acyl-CoA.